Lactobacillus fermentum strain HFB3 (Tjmoutinho/Lactobacillus): Amino sugar and nucleotide sugar metabolism
Organism: Limosilactobacillus fermentum
8 reactions and 12 genes.
The model file names no subsystems; reactions are grouped by the subsystem or pathway that their identifiers have in BiGG, VMH, KEGG or MetaCyc, so a group may be only a fragment of its pathway.

1. UDP-N-acetylmuramate:NADP+ oxidoreductase (rxn02285_c), EC 1.1.1.158, 1.3.1.98
   NADP + UDP-MurNAc <=> NADPH + H+ + UDP-N-acetylglucosamine enolpyruvate  (cytosol)
   Genes: 1613__SBML_DOTSBML_DOT__peg.2290

2. Phosphoenolpyruvate:UDP-N-acetyl-D-glucosamine 1-carboxyvinyl-transferase (rxn00461_c), EC 2.5.1.7
   UDP-N-acetylglucosamine + Phosphoenolpyruvate <=> Phosphate + UDP-N-acetylglucosamine enolpyruvate  (cytosol)
   Genes: 1613__SBML_DOTSBML_DOT__peg.2055 or 1613__SBML_DOTSBML_DOT__peg.2382 or 1613__SBML_DOTSBML_DOT__peg.2383

3. Acetyl-CoA:D-glucosamine-1-phosphate N-acetyltransferase (rxn03638_c), EC 2.3.1.157
   Acetyl-CoA + D-Glucosamine1-phosphate => CoA + H+ + N-Acetyl-D-glucosamine1-phosphate  (cytosol)
   Genes: (1613__SBML_DOTSBML_DOT__peg.2046 or 1613__SBML_DOTSBML_DOT__peg.2047) and (1613__SBML_DOTSBML_DOT__peg.2046 or 1613__SBML_DOTSBML_DOT__peg.2047)

4. UTP:N-acetyl-alpha-D-glucosamine-1-phosphate uridylyltransferase (rxn00293_c), EC 2.7.7.23
   UTP + N-Acetyl-D-glucosamine1-phosphate <=> PPi + UDP-N-acetylglucosamine  (cytosol)
   Genes: (1613__SBML_DOTSBML_DOT__peg.2046 or 1613__SBML_DOTSBML_DOT__peg.2047) and (1613__SBML_DOTSBML_DOT__peg.2046 or 1613__SBML_DOTSBML_DOT__peg.2047)

5. UDP-N-acetyl-D-glucosamine 4-epimerase (rxn00295_c), EC 5.1.3.2, 5.1.3.7
   UDP-N-acetylglucosamine <=> UDP-N-acetyl-D-galactosamine  (cytosol)
   Genes: 1613__SBML_DOTSBML_DOT__peg.2177 or 1613__SBML_DOTSBML_DOT__peg.2178

6. UDP-N-acetyl-D-glucosamine 2-epimerase (rxn00297_c), EC 5.1.3.14
   UDP-N-acetylglucosamine => UDP-N-acetyl-D-mannosamine  (cytosol)

7. ATP:D-galacturonate 1-phosphotransferase (rxn01455_c), EC 2.7.1.44
   ATP + D-Galacturonate <=> ADP + H+ + D-Galacturonate 1-phosphate  (cytosol)
   Genes: 1613__SBML_DOTSBML_DOT__peg.152 or 1613__SBML_DOTSBML_DOT__peg.153

8. D-Glucosamine 1-phosphate 1,6-phosphomutase (rxn01485_c), EC 5.4.2.10
   D-Glucosamine1-phosphate <=> D-Glucosamine phosphate  (cytosol)
   Genes: 1613__SBML_DOTSBML_DOT__peg.2293 or 1613__SBML_DOTSBML_DOT__peg.2294